One subsystem of 1033733.3 (emmamglass/ProbioticsAndWomensHealth), a genome-scale metabolic model of Anaerococcus senegalensis JC48: 25 reactions and 30 genes.
The model file names no subsystems; reactions are grouped by the subsystem or pathway that their identifiers have in BiGG, VMH, KEGG or MetaCyc, so a group may be only a fragment of its pathway.
Identifiers like tbz:BK011_03200 are KEGG genes, often of other species, which seem to stand in for this genome's matching genes.

reaction | equation | compartment | EC | gene rule | PMID
Itp:Oxaloacetate Carboxy-Lyase (Adding Itp; Phosphoenolpyruvate-Forming) | Oxaloacetate + ITP -> Phosphoenolpyruvate + IDP + CO2 | cytosol | 4.1.1.32 | tbz:BK011_03200 | -
Gtp:Oxaloacetate Carboxy-Lyase (Adding Gtp;Phosphoenolpyruvate-Forming) | Oxaloacetate + GTP <-> CO2 + GDP + Phosphoenolpyruvate | cytosol | 4.1.1.32 | tbz:BK011_03200 | -
14-3-2-protein | 2-Phospho-D-glycerate <-> H2O + Phosphoenolpyruvate | cytosol | 4.2.1.11 | apr:Apre_0768 | -
ATP:pyruvate 2-O-phosphotransferase | ADP + Phosphoenolpyruvate + H+ <-> ATP + Pyruvate | cytosol | 2.7.1.40 | apr:Apre_0677 | -
pyruvate synthase | Pyruvate + 2 Oxidizedferredoxin + CoA <-> CO2 + 2 Reducedferredoxin + Acetyl-CoA + H+ | cytosol | 1.2.7.-, 1.2.7.1 | apr:Apre_1042 or apr:Apre_1063 | -
(S)-Lactate:NAD+ oxidoreductase | L-Lactate + NAD <-> NADH + Pyruvate + H+ | cytosol | 1.1.1.27 | apr:Apre_1232 or apr:Apre_1065 | -
pyruvate dehydrogenase E1 component alpha subunit | Pyruvate + TPP + H+ -> CO2 + 2-Hydroxyethyl-ThPP | cytosol | 1.2.4.1, 2.2.1.6, 4.1.1.1 | ped:ING2D1G_1217 | -
Protein-N(pai)-phosphohistidine:sugar N(pai)-phosphotransferase | Protein N-pros-phosphohistidine + ALPHA-D-GLUCOSE <-> Protein histidine + 6-O-phosphonato-alpha-D-glucopyranose | cytosol | 2.7.1.69 | adc:FOC79_06865 or beo:BEH_06310 | -
Protein-N(pai)-phosphohistidine:sugar N(pai)-phosphotransferase | Salicin + Protein N-pros-phosphohistidine <-> Salicin-6P + Protein histidine | cytosol | 2.7.1.69 | beo:BEH_06310 | -
Protein-N(pai)-phosphohistidine:sugar N(pai)-phosphotransferase | Ursin + Protein N-pros-phosphohistidine <-> Arbutin-6P + Protein histidine | cytosol | 2.7.1.69 | beo:BEH_06310 | -
ATP:alpha-D-glucose 6-phosphotransferase | ATP + ALPHA-D-GLUCOSE <-> ADP + H+ + 6-O-phosphonato-alpha-D-glucopyranose | cytosol | 2.7.1.1, 2.7.1.2 | cbn:CbC4_0653 or apr:Apre_0894 | -
RXN-6182 | 6-O-phosphonato-alpha-D-glucopyranose <-> 6-O-phosphonato-beta-D-fructofuranose | cytosol | 5.3.1.9 | apr:Apre_1658 | -
D-fructose 1,6-diphosphatase | 1,6-di-O-phosphonato-beta-D-fructofuranose + H2O <-> Phosphate + 6-O-phosphonato-beta-D-fructofuranose | cytosol | 3.1.3.11 | apr:Apre_0443 or phar:NCTC13077_00831 | -
6-phosphofructokinase | ATP + 6-O-phosphonato-beta-D-fructofuranose <-> ADP + H+ + 1,6-di-O-phosphonato-beta-D-fructofuranose | cytosol | 2.7.1.11 | apr:Apre_0676 or apr:Apre_1588 | -
1,6-Diphosphofructose aldolase | 1,6-di-O-phosphonato-beta-D-fructofuranose <-> Glycerone-phosphate + Glyceraldehyde3-phosphate | cytosol | 4.1.2.13 | apr:Apre_0749 or sds:SDEG_0308 or bacq:DOE78_12765 | -
Triosephosphate Isomerase | Glyceraldehyde3-phosphate <-> Glycerone-phosphate | cytosol | 5.3.1.1 | aun:AWM73_07965 or apr:Apre_0767 | -
3-phosphoglyceraldehyde dehydrogenase | NAD + Glyceraldehyde3-phosphate + Phosphate <-> NADH + 1,3-Bisphospho-D-glycerate + H+ | cytosol | 1.2.1.12, 1.2.1.59 | apr:Apre_0765 | -
3-PGK | ATP + 3-Phosphoglycerate <-> ADP + 1,3-Bisphospho-D-glycerate | cytosol | 2.7.2.3 | cace:CACET_c12360 or dsd:GD606_04755 | -
ALCOHOL-DEHYDROG-RXN | Ethanol + NAD <-> NADH + H+ + Acetaldehyde | cytosol | 1.1.1.1, 1.1.1.71 | ock:EXM22_12425 | -
Aldehyde Dehydrogenase, Putative (Aldh) | Acetaldehyde + H2O + NAD <-> NADH + Acetate + 2 H+ | cytosol | 1.2.1.3, 1.2.1.5 | apr:Apre_0503 | -
Glucokinase | ATP + beta-D-Glucose <-> ADP + H+ + beta-D-Glucose 6-phosphate | cytosol | 2.7.1.1, 2.7.1.2 | cbn:CbC4_0653 or apr:Apre_0894 | -
Glucose-6-Phosphate Isomerase | D-glucose-6-phosphate <-> beta-D-Glucose 6-phosphate | cytosol | 5.1.3.15, 5.3.1.9 | fsa:C5Q98_05625 or apr:Apre_1658 | -
Glucose-6-Phosphate Isomerase | beta-D-Glucose 6-phosphate <-> D-fructose-6-phosphate | cytosol | 5.3.1.9 | apr:Apre_1658 | -
2-Phospho-D-glycerate 2,3-phosphomutase | 3-Phosphoglycerate <-> 2-Phospho-D-glycerate | cytosol | 5.4.2.1, 5.4.2.11, 5.4.2.12 | apr:Apre_0179 | -
Phosphoglucomutase | Glucose-1-phosphate <-> D-glucose-6-phosphate | cytosol | 5.4.2.2, 5.4.2.5 | sll:SLITO_v1c08020 | -

Subsystem: Glycolysis / Gluconeogenesis